iHsaEC21_clean (MSBIDynamics/HMPV-Host-VBOF): Propanoate metabolism
Organism: an organism or community that the file does not name
6 reactions and 12 genes.
The model file names no subsystems; reactions are grouped by the subsystem or pathway that their identifiers have in BiGG, VMH, KEGG or MetaCyc, so a group may be only a fragment of its pathway.

- methylglyoxal + NADPH + H+ <=> hydroxyacetone + Nicotinamide adenine dinucleotide phosphate in the CCO-CYTOSOL. RXN0-4281 (EC 1.1.1.-), encoded by CYP2E1 or AKR1B10 or AKR1B1. Rhea 27986; KEGG R02528.
- propan-2-ol <=> acetone + NADPH in the CCO-CYTOSOL. ISOPROPANOL-DEHYDROGENASE-NADP+-RXN (EC 1.1.1.80), encoded by ADH1B. KEGG R01550.
- 2-Hydroxybutyrate + Nicotinamide adenine dinucleotide <=> 2-Oxobutanoate + H+ + Nicotinamide adenine dinucleotide - reduced in the CCO-CYTOSOL. 2-Hydroxybutyrate:NAD+ oxidoreductase (EC 1.1.1.27), encoded by (LDHA and LDHB) or LDHB or LDHAL6B or LDHA or UEVLD or LDHAL6A or LDHC or LDHC. Rhea 36371, 36372; KEGG R01000; MetaNetX MNXR139020.
- Coenzyme A + Acetoacetate + ATP <=> Acetoacetyl-CoA + Diphosphate + AMP in the CCO-CYTOSOL. Acetoacetyl-CoA:acetate CoA-transferase (EC 6.2.1.16), encoded by AACS. Rhea 16117, 16120; KEGG R01357; MetaNetX MNXR95136.
- Acetoacetate + H+ => Acetone + CO2 in the CCO-MIT-LUM. Acetoacetate decarboxylation (irreversible), mitochondrial (EC 4.1.1.4), no gene assigned. Rhea 19729, 19731; KEGG R01366; MetaNetX MNXR95442.
- Malonate semialdehyde + Coenzyme A + Nicotinamide adenine dinucleotide => CO2 + Acetyl-CoA + Nicotinamide adenine dinucleotide - reduced in the CCO-MIT-LUM. methylmalonate-semialdehyde dehydrogenase (malonic semialdehyde), mitochondrial (EC 1.2.1.18, 1.2.1.27), encoded by ALDH6A1. Rhea 22994, 22993; KEGG R00705; MetaNetX MNXR101665.

Genes: CYP2E1, AKR1B10, AKR1B1, ADH1B, LDHA, LDHB, LDHAL6B, UEVLD, LDHAL6A, LDHC, AACS, ALDH6A1